One subsystem of AGORA2 Dietzia cinnamea NBRC 102147, a genome-scale metabolic model of Dietzia cinnamea NBRC 102147, version 2.01: 8 reactions and 8 genes.

1. Hexosaminidase, EC 3.2.1.52
   N,N-diacetylchitobiose + Water <=> 2 N-acetyl-D-glucosamine  (cytosol)
   Genes: DCI01S_RS15130

2. Glutamine-Fructose-6-Phosphate Transaminase, EC 2.6.1.16
   D-Fructose 6-phosphate + L-glutamine => D-Glucosamine 6-phosphate + L-glutamate  (cytosol)
   Genes: DCI01S_RS10165

3. UDP-N-Acetylglucosamine Diphosphorylase, EC 2.7.7.23
   N-Acetyl-D-glucosamine 1-phosphate + proton + UTP => Diphosphate + UDP-N-acetyl-alpha-D-glucosamine(2-)  (cytosol)
   Genes: DCI01S_RS15630 and DCI01S_RS15630

4. UDP-N-acetylglucosamine 2-epimerase, EC 5.1.3.14
   UDP-N-acetyl-alpha-D-glucosamine(2-) <=> UDP-N-acetyl-D-mannosamine  (cytosol)

5. beta-1,4-N-acetylmannosaminyltransferase, EC 2.4.1.187
   UDP-N-acetyl-D-mannosamine + Undecaprenyl diphospho N-acetyl-glucosamine <=> N-Acetyl-beta-D-mannosaminyl-1,4-N-acetyl-D- glucosaminyldiphosphoundecaprenol + proton + UDP  (cytosol)

6. UDP-N-Acetylglucosamine 4-Epimerase, EC 5.1.3.7
   UDP-N-acetyl-alpha-D-glucosamine(2-) <=> UDP-N-acetyl-D-galactosamine(2-)  (cytosol)
   Genes: DCI01S_RS03635 or DCI01S_RS08470 or DCI01S_RS00760

7. UDP-N-acetylglucosamine 1-carboxyvinyltransferase (EC 2.5.1.7)
   Phosphoenolpyruvate + UDP-N-acetyl-alpha-D-glucosamine(2-) <=> hydrogenphosphate + UDP-N-acetyl-3-O-(1-carboxyvinyl)-D-glucosamine  (cytosol)
   Genes: DCI01S_RS09430

8. UDPgalactopyranose mutase, EC 5.4.99.9
   UDP-D-galactose(2-) => UDP-D-galacto-1,4-furanose  (cytosol)
   Genes: DCI01S_RS03040

Subsystem: Aminosugar metabolism